One subsystem of E. coli iJR904 (bioasp/meneco-pp), a genome-scale metabolic model of an organism or community that the file does not name: 13 reactions.
The model file names no subsystems; reactions are grouped by the subsystem or pathway that their identifiers have in BiGG, VMH, KEGG or MetaCyc, so a group may be only a fragment of its pathway.

1. Murein crosslinking transpeptidase 1A:(A2pm->D-ala) (periplasm)
   Two linked disacharide pentapeptide murein units (uncrosslinked, middle of chain) → Two disacharide linked murein units, pentapeptide crosslinked tetrapeptide (A2pm->D-ala) (middle of chain) + ala-D  (periplasm)

2. Murein D,D-carboxypeptidase (murein5px4p) (periplasm), EC 3.4.16.4
   H2O + Two disacharide linked murein units, pentapeptide crosslinked tetrapeptide (A2pm->D-ala) (middle of chain) → Two disacharide linked murein units, tetrapeptide corsslinked tetrapeptide (A2pm->D-ala) (middle of chain) + ala-D  (periplasm)

3. Murein L,D-carboxypeptidase (murein5px4p) (periplasm), EC 3.4.17.13
   H2O + Two disacharide linked murein units, pentapeptide crosslinked tetrapeptide (A2pm->D-ala) (middle of chain) → D-Alanyl-D-alanine + Two disacharide linked murein units, tripeptide crosslinked tetrapeptide (A2pm->D-ala) (middle of chain)  (periplasm)

4. Murein crosslinking transpeptidase 1B:(A2pm->A2pm) (periplasm)
   Two linked disacharide pentapeptide murein units (uncrosslinked, middle of chain) → D-Alanyl-D-alanine + Two disacharide linked murein units, pentapeptide corsslinked tripeptide (A2pm->A2pm) (middle of chain)  (periplasm)

5. Murein L,D-carboxypeptidase (murein5px3p) (periplasm), EC 3.4.17.13
   H2O + Two disacharide linked murein units, pentapeptide corsslinked tripeptide (A2pm->A2pm) (middle of chain) → D-Alanyl-D-alanine + Two disacharide linked murein units, tripeptide crosslinked tripeptide (A2pm->A2pm) (middle of chain)  (periplasm)

6. Murein D,D-carboxypeptidase (murein5p5p) (periplasm), EC 3.4.16.4
   H2O + Two linked disacharide pentapeptide murein units (uncrosslinked, middle of chain) → Two linked disacharide pentapeptide and tetrapeptide murein units (uncrosslinked, middle of chain) + ala-D  (periplasm)

7. Murein D,D-carboxypeptidase (murein5p4p) (periplasm), EC 3.4.16.4
   H2O + Two linked disacharide pentapeptide and tetrapeptide murein units (uncrosslinked, middle of chain) → Two linked disacharide tetrapeptide murein units (uncrosslinked, middle of chain) + ala-D  (periplasm)

8. Murein L,D-carboxypeptidase (murein4p4p) (periplasm), EC 3.4.17.13
   H2O + Two linked disacharide tetrapeptide murein units (uncrosslinked, middle of chain) → Two linked disacharide tetrapeptide and tripeptide murein units (uncrosslinked, middle of chain) + ala-D  (periplasm)

9. Murein L,D-carboxypeptidase (murein4p3p) (periplasm), EC 3.4.17.13
   H2O + Two linked disacharide tetrapeptide and tripeptide murein units (uncrosslinked, middle of chain) → Two linked disacharide tripeptide murein units (uncrosslinked, middle of chain) + ala-D  (periplasm)

10. Murein L,D-carboxypeptidase (murein5p5p) (periplasm), EC 3.4.17.13
   H2O + Two linked disacharide pentapeptide murein units (uncrosslinked, middle of chain) → D-Alanyl-D-alanine + Two linked disacharide pentapeptide and tripeptide murein units (uncrosslinked, middle of chain)  (periplasm)

11. Murein D,D-carboxypeptidase (murein5p3p) (periplasm), EC 3.4.16.4
   H2O + Two linked disacharide pentapeptide and tripeptide murein units (uncrosslinked, middle of chain) → Two linked disacharide tetrapeptide and tripeptide murein units (uncrosslinked, middle of chain) + ala-D  (periplasm)

12. Murein polymerizing transglycosylase 2 (three linked units)
   Undecaprenyl-diphospho-N-acetylmuramoyl-(N-acetylglucosamine)-L-ala-D-glu-meso-2,6-diaminopimeloyl-D-ala-D-ala [cytosol] + Two linked disacharide pentapeptide murein units (uncrosslinked, middle of chain) [periplasm] → Three linked disacharide pentapeptide murein units (uncrosslinked, middle of chain) [periplasm] + H+ [cytosol] + Undecaprenyl diphosphate [cytosol]

13. Murein crosslinking transpeptidase 1A:(A2pm->D-ala) (periplasm)
   Three linked disacharide pentapeptide murein units (uncrosslinked, middle of chain) → Three disacharide linked murein units (pentapeptide crosslinked tetrapeptide (A2pm->D-ala) tetrapeptide corsslinked tetrapeptide (A2pm->D-ala)) (middle of chain) + 2 ala-D  (periplasm)

Subsystem: Murein Biosynthesis